One subsystem of 2014_08_21_two_models (marichards/methanococcus), a genome-scale metabolic model of an organism or community that the file does not name: 6 reactions and 6 genes.
The model file names no subsystems; reactions are grouped by the subsystem or pathway that their identifiers have in BiGG, VMH, KEGG or MetaCyc, so a group may be only a fragment of its pathway.

reaction | equation | compartment | EC | gene rule | PMID
glutathione:NADP+ oxidoreductase | H + NADPH + Oxidized_glutathione => NADP + 2 GSH | cytosol | 1.6.4.2, 1.8.1.7 | mmp1332 | -
glutathione hydralase (periplasmic) | H2O + GSH => L-Glutamate + Cys-Gly | cytosol | 2.3.2.2, 3.4.19.13 | - | -
membrane alanyl aminopeptidase | H2O + Cys-Gly <=> Glycine + L-Cysteine | cytosol | 3.4.11.1, 3.4.11.2, 3.4.11.23 | mmp1204 or mmp1444 | -
gamma-L-Glutamyl-L-cysteine:glycine ligase (ADP-forming) | ATP + Glycine + gamma-Glutamylcysteine => H + Phosphate + ADP + GSH | cytosol | 6.3.2.3 | mmp1600 | -
L-Glutamate:L-cysteine gamma-ligase (ADP-forming) | ATP + L-Glutamate + L-Cysteine => H + Phosphate + ADP + gamma-Glutamylcysteine | cytosol | 6.3.2.2 | mmp0437 | -
Isocitrate:NADP+ oxidoreductase (decarboxylating) | NADP + D-threo-Isocitrate <=> CO2 + NADPH + 2-oxoglutarate | cytosol | 1.1.1.42 | mmp0880 | -

Genes: mmp1204, mmp1444, mmp1332, mmp1600, mmp0437, mmp0880

Subsystem: Glutathione metabolism